methylaspartate cycle in an organism or community that the file does not name
Subsystem of UTI89 (PaulineGHG/aucomana), a genome-scale metabolic model of an organism or community that the file does not name. It holds 11 reactions and 31 genes.

reaction | equation | compartment | EC | gene rule | PMID
FUMHYDR-RXN: fumarate hydratase class II | (S)-malate <-> H2O + fumarate | cytosol | - | (UTI89_C4715) or (UTI89_C1799) or (UTI89_C1800) | -
RXN-14971: fumarate reductase 13 kDa hydrophobic protein | an electron-transfer quinone + succinate <-> an electron-transfer quinol + fumarate | cytosol | - | (UTI89_C4753) or (UTI89_C4754) or (UTI89_C0720) or (UTI89_C0719) or (UTI89_C4751) or (UTI89_C4752) or (UTI89_C0718) or (UTI89_C0120) or (UTI89_C0717) | -
MALATE-DEH-RXN: malate dehydrogenase | (S)-malate + NAD+ <-> oxaloacetate + NADH + H+ | cytosol | - | (UTI89_C3667) or (UTI89_C1697) or (UTI89_C0804) or (UTI89_C4117) or (UTI89_C2490) | -
CITSYN-RXN: putative citrate synthase | acetyl-CoA + H2O + oxaloacetate -> citrate + CoA + H+ | cytosol | - | (UTI89_C0364) or (UTI89_C0715) or (UTI89_C0716) | -
ACONITATEDEHYDR-RXN: aconitate hydratase 2 | citrate <-> cis-aconitate + H2O | cytosol | - | (UTI89_C1547) or (UTI89_C0131) or (UTI89_C0769) | -
ACONITATEHYDR-RXN: cis-aconitate hydratase | cis-aconitate + H2O <-> D-threo-isocitrate | cytosol | - | (UTI89_C0131) or (UTI89_C1547) or (UTI89_C0769) | -
ISOCITDEH-RXN: NADP Isocitrate dehydrogenase | D-threo-isocitrate + NADP+ <-> 2-oxoglutarate + CO2 + NADPH | cytosol | - | UTI89_C1266 | -
GLUTAMATE-DEHYDROGENASE-RXN: putative glutamate dehydrogenase | L-glutamate + NAD+ + H2O <-> 2-oxoglutarate + ammonium + NADH + H+ | cytosol | - | UTI89_C0015 | -
METHYLASPARTATE-MUTASE-RXN: L-threo-3-Methylaspartate carboxy-aminomethylmutase | (2S, 3S)-3-methylaspartate <-> L-glutamate | cytosol | - | UTI89_C4577 | -
METHYLMALONYL-COA-MUT-RXN: putative conserved protein | (R)-methylmalonyl-CoA <-> succinyl-CoA | cytosol | - | UTI89_C3303 | -
SUCCCOASYN-RXN: succinyl-CoA synthetase | succinate + CoA + ATP <-> succinyl-CoA + ADP + phosphate | cytosol | - | (UTI89_C4635 and UTI89_C0724) or (UTI89_C0723) or (UTI89_C0724) or (UTI89_C4635) or (UTI89_C4634) | -